One subsystem of iCHO3K_cho_generic (LewisLabUCSD/iCHO3K), a genome-scale metabolic model of an organism or community that the file does not name: 2173 reactions and 347 genes (part 7 of 13).

901. transport of L-Isoleucine by LAT1 in association with 4F2hc, across the apical surface of the memebranes and Amino Acid-Polyamine-Organocation (APC) TCDB:2.A.3.8.1
   l-leucine [cytosol] + l-isoleucine [extracellular space] <=> l-isoleucine [cytosol] + l-leucine [extracellular space]
   Genes: 100768667 and 100689315

902. transport of L-Isoleucine into the cell and efflux of L-Phenylalanine out of the cell by LAT2 on the basolateral surfaces of kidney and intestine and Amino Acid-Polyamine-Organocation (APC) TCDB:2.A.3.8.1
   l-phenylalanine [cytosol] + l-isoleucine [extracellular space] <=> l-isoleucine [cytosol] + l-phenylalanine [extracellular space]
   Genes: 100770731 and 100689315

903. L-isoleucine transport in via sodium symport
   sodium [extracellular space] + l-isoleucine [extracellular space] <=> l-isoleucine [cytosol] + sodium [cytosol]
   Genes: 100758864 or (100762288 and 100772257) or (100762288 and 100772552)

904. L-isoleucine transport via diffusion (extracellular to cytosol)
   l-isoleucine [extracellular space] <=> l-isoleucine [cytosol]
   Genes: 100757617 or 100767730

905. Amino Acid-Polyamine-Organocation (APC) TCDB:2.A.3.8.1
   l-isoleucine [cytosol] + l-serine [extracellular space] <=> l-serine [cytosol] + l-isoleucine [extracellular space]
   Genes: 100768667

906. Amino Acid-Polyamine-Organocation (APC) TCDB:2.A.3.8.1
   l-isoleucine [cytosol] + l-methionine [extracellular space] <=> l-methionine [cytosol] + l-isoleucine [extracellular space]
   Genes: 100768667

907. Amino Acid-Polyamine-Organocation (APC) TCDB:2.A.3.8.1
   l-isoleucine [cytosol] + l-tryptophan [extracellular space] <=> l-tryptophan [cytosol] + l-isoleucine [extracellular space]
   Genes: 100768667

908. Amino Acid-Polyamine-Organocation (APC) TCDB:2.A.3.8.1
   l-isoleucine [cytosol] + l-tyrosine [extracellular space] <=> l-tyrosine [cytosol] + l-isoleucine [extracellular space]
   Genes: 100768667

909. Amino Acid-Polyamine-Organocation (APC) TCDB:2.A.3.8.1
   l-isoleucine [cytosol] + l-proline [extracellular space] <=> l-proline [cytosol] + l-isoleucine [extracellular space]
   Genes: 100768667 and 100689315

910. Amino Acid-Polyamine-Organocation (APC) TCDB:2.A.3.8.1
   l-isoleucine [cytosol] + l-valine [extracellular space] <=> l-valine [cytosol] + l-isoleucine [extracellular space]
   Genes: 100768667 and 100689315

911. Amino Acid-Polyamine-Organocation (APC) TCDB:2.A.3.8.1
   l-isoleucine [cytosol] + l-threonine [extracellular space] <=> l-threonine [cytosol] + l-isoleucine [extracellular space]
   Genes: 100768667 and 100689315

912. Amino Acid-Polyamine-Organocation (APC) TCDB:2.A.3.8.1
   l-isoleucine [cytosol] + l-homoserine [extracellular space] <=> l-homoserine [cytosol] + l-isoleucine [extracellular space]
   Genes: 100768667 and 100689315

913. Amino Acid-Polyamine-Organocation (APC) TCDB:2.A.3.8.1
   l-homoserine [cytosol] + l-serine [extracellular space] <=> l-serine [cytosol] + l-homoserine [extracellular space]
   Genes: 100768667

914. L-homoserine via sodium symport
   sodium [extracellular space] + l-homoserine [extracellular space] => l-homoserine [cytosol] + sodium [cytosol]
   Genes: 100689176 or 100771829 or 100772617

915. Amino Acid-Polyamine-Organocation (APC) TCDB:2.A.3.8.1
   l-homoserine [cytosol] + l-methionine [extracellular space] <=> l-methionine [cytosol] + l-homoserine [extracellular space]
   Genes: 100768667

916. Amino Acid-Polyamine-Organocation (APC) TCDB:2.A.3.8.1
   l-homoserine [cytosol] + l-tryptophan [extracellular space] <=> l-tryptophan [cytosol] + l-homoserine [extracellular space]
   Genes: 100768667

917. Amino Acid-Polyamine-Organocation (APC) TCDB:2.A.3.8.1
   l-homoserine [cytosol] + l-phenylalanine [extracellular space] <=> l-phenylalanine [cytosol] + l-homoserine [extracellular space]
   Genes: 100768667

918. Amino Acid-Polyamine-Organocation (APC) TCDB:2.A.3.8.1
   l-homoserine [cytosol] + l-tyrosine [extracellular space] <=> l-tyrosine [cytosol] + l-homoserine [extracellular space]
   Genes: 100768667

919. Amino Acid-Polyamine-Organocation (APC) TCDB:2.A.3.8.1
   l-homoserine [cytosol] + l-leucine [extracellular space] <=> l-leucine [cytosol] + l-homoserine [extracellular space]
   Genes: 100768667 and 100689315

920. Amino Acid-Polyamine-Organocation (APC) TCDB:2.A.3.8.1
   l-homoserine [cytosol] + l-proline [extracellular space] <=> l-proline [cytosol] + l-homoserine [extracellular space]
   Genes: 100768667 and 100689315

921. Amino Acid-Polyamine-Organocation (APC) TCDB:2.A.3.8.1
   l-homoserine [cytosol] + l-valine [extracellular space] <=> l-valine [cytosol] + l-homoserine [extracellular space]
   Genes: 100768667 and 100689315

922. Amino Acid-Polyamine-Organocation (APC) TCDB:2.A.3.8.1
   l-homoserine [cytosol] + l-threonine [extracellular space] <=> l-threonine [cytosol] + l-homoserine [extracellular space]
   Genes: 100768667 and 100689315

923. Y+LAT2 Utilized transport
   l-serine [cytosol] + sodium [extracellular space] + l-homoserine [extracellular space] => l-homoserine [cytosol] + sodium [cytosol] + l-serine [extracellular space]
   Genes: 100760403 and 100689315

924. Y+LAT2 Utilized transport
   l-homoserine [cytosol] + sodium [extracellular space] + l-serine [extracellular space] => l-serine [cytosol] + sodium [cytosol] + l-homoserine [extracellular space]
   Genes: 100760403 and 100689315

925. Y+LAT2 Utilized transport
   l-methionine [cytosol] + sodium [extracellular space] + l-homoserine [extracellular space] => l-homoserine [cytosol] + sodium [cytosol] + l-methionine [extracellular space]
   Genes: 100760403 and 100689315

926. Y+LAT2 Utilized transport
   l-homoserine [cytosol] + sodium [extracellular space] + l-methionine [extracellular space] => l-methionine [cytosol] + sodium [cytosol] + l-homoserine [extracellular space]
   Genes: 100760403 and 100689315

927. Y+LAT2 Utilized transport
   l-tryptophan [cytosol] + sodium [extracellular space] + l-homoserine [extracellular space] => l-homoserine [cytosol] + sodium [cytosol] + l-tryptophan [extracellular space]
   Genes: 100760403 and 100689315

928. Y+LAT2 Utilized transport
   l-homoserine [cytosol] + sodium [extracellular space] + l-tryptophan [extracellular space] => l-tryptophan [cytosol] + sodium [cytosol] + l-homoserine [extracellular space]
   Genes: 100760403 and 100689315

929. Y+LAT2 Utilized transport
   l-phenylalanine [cytosol] + sodium [extracellular space] + l-homoserine [extracellular space] => l-homoserine [cytosol] + sodium [cytosol] + l-phenylalanine [extracellular space]
   Genes: 100760403 and 100689315

930. Y+LAT2 Utilized transport
   l-homoserine [cytosol] + sodium [extracellular space] + l-phenylalanine [extracellular space] => l-phenylalanine [cytosol] + sodium [cytosol] + l-homoserine [extracellular space]
   Genes: 100760403 and 100689315

931. Y+LAT2 Utilized transport
   l-tyrosine [cytosol] + sodium [extracellular space] + l-homoserine [extracellular space] => l-homoserine [cytosol] + sodium [cytosol] + l-tyrosine [extracellular space]
   Genes: 100760403 and 100689315

932. Y+LAT2 Utilized transport
   l-homoserine [cytosol] + sodium [extracellular space] + l-tyrosine [extracellular space] => l-tyrosine [cytosol] + sodium [cytosol] + l-homoserine [extracellular space]
   Genes: 100760403 and 100689315

933. Y+LAT2 Utilized transport
   l-leucine [cytosol] + sodium [extracellular space] + l-homoserine [extracellular space] => l-homoserine [cytosol] + l-leucine [extracellular space] + sodium [cytosol]
   Genes: 100760403 and 100689315

934. Y+LAT2 Utilized transport
   l-homoserine [cytosol] + l-leucine [extracellular space] + sodium [extracellular space] => l-leucine [cytosol] + sodium [cytosol] + l-homoserine [extracellular space]
   Genes: 100760403 and 100689315

935. Y+LAT2 Utilized transport
   l-proline [cytosol] + sodium [extracellular space] + l-homoserine [extracellular space] => l-homoserine [cytosol] + sodium [cytosol] + l-proline [extracellular space]
   Genes: 100760403 and 100689315

936. Y+LAT2 Utilized transport
   l-homoserine [cytosol] + sodium [extracellular space] + l-proline [extracellular space] => l-proline [cytosol] + sodium [cytosol] + l-homoserine [extracellular space]
   Genes: 100760403 and 100689315

937. Y+LAT2 Utilized transport
   l-valine [cytosol] + sodium [extracellular space] + l-homoserine [extracellular space] => l-homoserine [cytosol] + sodium [cytosol] + l-valine [extracellular space]
   Genes: 100760403 and 100689315

938. Y+LAT2 Utilized transport
   l-homoserine [cytosol] + sodium [extracellular space] + l-valine [extracellular space] => l-valine [cytosol] + sodium [cytosol] + l-homoserine [extracellular space]
   Genes: 100760403 and 100689315

939. Y+LAT2 Utilized transport
   l-threonine [cytosol] + sodium [extracellular space] + l-homoserine [extracellular space] => l-homoserine [cytosol] + sodium [cytosol] + l-threonine [extracellular space]
   Genes: 100760403 and 100689315

940. Y+LAT2 Utilized transport
   l-homoserine [cytosol] + sodium [extracellular space] + l-threonine [extracellular space] => l-threonine [cytosol] + sodium [cytosol] + l-homoserine [extracellular space]
   Genes: 100760403 and 100689315

941. Y+LAT2 Utilized transport
   l-isoleucine [cytosol] + sodium [extracellular space] + l-homoserine [extracellular space] => l-homoserine [cytosol] + sodium [cytosol] + l-isoleucine [extracellular space]
   Genes: 100760403 and 100689315

942. Y+LAT2 Utilized transport
   l-homoserine [cytosol] + sodium [extracellular space] + l-isoleucine [extracellular space] => l-isoleucine [cytosol] + sodium [cytosol] + l-homoserine [extracellular space]
   Genes: 100760403 and 100689315

943. Y+LAT2 Utilized transport
   l-lysinium(1+) [cytosol] + sodium [extracellular space] + l-homoserine [extracellular space] => l-homoserine [cytosol] + sodium [cytosol] + l-lysinium(1+) [extracellular space]
   Genes: 100760403 and 100689315

944. Amino Acid-Polyamine-Organocation (APC) TCDB:2.A.3.8.15
   l-homoserine [cytosol] + l-lysinium(1+) [extracellular space] => l-lysinium(1+) [cytosol] + l-homoserine [extracellular space]
   Genes: (100760403 or 100759612) and 100689315

945. Y+LAT2 Utilized transport
   ornithine [cytosol] + sodium [extracellular space] + l-homoserine [extracellular space] => ornithine [extracellular space] + l-homoserine [cytosol] + sodium [cytosol]
   Genes: 100760403 and 100689315

946. Amino Acid-Polyamine-Organocation (APC) TCDB:2.A.3.8.15
   l-homoserine [cytosol] + l-argininium(1+) [extracellular space] => l-argininium(1+) [cytosol] + l-homoserine [extracellular space]
   Genes: (100760403 or 100759612) and 100689315

947. Y+LAT2 Utilized transport
   l-histidine [cytosol] + sodium [extracellular space] + l-homoserine [extracellular space] => l-homoserine [cytosol] + sodium [cytosol] + l-histidine [extracellular space]
   Genes: 100760403 and 100689315

948. Amino Acid-Polyamine-Organocation (APC) TCDB:2.A.3.8.15
   l-methionine [cytosol] + l-histidine [extracellular space] => l-histidine [cytosol] + l-methionine [extracellular space]
   Genes: (100760403 or 100759612) and 100689315

949. Y+LAT2 Utilized transport
   l-histidine [cytosol] + sodium [extracellular space] + l-alanine [extracellular space] => l-alanine [cytosol] + sodium [cytosol] + l-histidine [extracellular space]
   Genes: 100760403 and 100689315

950. Amino Acid-Polyamine-Organocation (APC) TCDB:2.A.3.8.15
   l-tryptophan [cytosol] + l-histidine [extracellular space] => l-histidine [cytosol] + l-tryptophan [extracellular space]
   Genes: (100760403 or 100759612) and 100689315

951. Y+LAT2 Utilized transport
   l-histidine [cytosol] + sodium [extracellular space] + l-serine [extracellular space] => l-serine [cytosol] + sodium [cytosol] + l-histidine [extracellular space]
   Genes: 100760403 and 100689315

952. Amino Acid-Polyamine-Organocation (APC) TCDB:2.A.3.8.15
   l-phenylalanine [cytosol] + l-histidine [extracellular space] <=> l-histidine [cytosol] + l-phenylalanine [extracellular space]
   Genes: 100689315 and 100770731

953. Y+LAT2 Utilized transport
   l-histidine [cytosol] + sodium [extracellular space] + l-methionine [extracellular space] => l-methionine [cytosol] + sodium [cytosol] + l-histidine [extracellular space]
   Genes: 100760403 and 100689315

954. Amino Acid-Polyamine-Organocation (APC) TCDB:2.A.3.8.15
   l-tyrosine [cytosol] + l-histidine [extracellular space] => l-histidine [cytosol] + l-tyrosine [extracellular space]
   Genes: (100760403 or 100759612) and 100689315

955. Y+LAT2 Utilized transport
   l-histidine [cytosol] + sodium [extracellular space] + l-tryptophan [extracellular space] => l-tryptophan [cytosol] + sodium [cytosol] + l-histidine [extracellular space]
   Genes: 100760403 and 100689315

956. Amino Acid-Polyamine-Organocation (APC) TCDB:2.A.3.8.15
   l-leucine [cytosol] + l-histidine [extracellular space] => l-histidine [cytosol] + l-leucine [extracellular space]
   Genes: (100760403 or 100759612) and 100689315

957. Y+LAT2 Utilized transport
   l-histidine [cytosol] + sodium [extracellular space] + l-phenylalanine [extracellular space] => l-phenylalanine [cytosol] + sodium [cytosol] + l-histidine [extracellular space]
   Genes: 100760403 and 100689315

958. Amino Acid-Polyamine-Organocation (APC) TCDB:2.A.3.8.15
   l-proline [cytosol] + l-histidine [extracellular space] => l-histidine [cytosol] + l-proline [extracellular space]
   Genes: (100760403 or 100759612) and 100689315

959. Y+LAT2 Utilized transport
   l-histidine [cytosol] + sodium [extracellular space] + l-tyrosine [extracellular space] => l-tyrosine [cytosol] + sodium [cytosol] + l-histidine [extracellular space]
   Genes: 100760403 and 100689315

960. Amino Acid-Polyamine-Organocation (APC) TCDB:2.A.3.8.15
   l-valine [cytosol] + l-histidine [extracellular space] => l-histidine [cytosol] + l-valine [extracellular space]
   Genes: (100760403 or 100759612) and 100689315

961. Y+LAT2 Utilized transport
   l-histidine [cytosol] + l-leucine [extracellular space] + sodium [extracellular space] => l-leucine [cytosol] + sodium [cytosol] + l-histidine [extracellular space]
   Genes: 100760403 and 100689315

962. Amino Acid-Polyamine-Organocation (APC) TCDB:2.A.3.8.15
   l-threonine [cytosol] + l-histidine [extracellular space] => l-histidine [cytosol] + l-threonine [extracellular space]
   Genes: (100760403 or 100759612) and 100689315

963. Y+LAT2 Utilized transport
   l-histidine [cytosol] + sodium [extracellular space] + l-proline [extracellular space] => l-proline [cytosol] + sodium [cytosol] + l-histidine [extracellular space]
   Genes: 100760403 and 100689315

964. Amino Acid-Polyamine-Organocation (APC) TCDB:2.A.3.8.15
   l-homoserine [cytosol] + l-histidine [extracellular space] => l-histidine [cytosol] + l-homoserine [extracellular space]
   Genes: (100760403 or 100759612) and 100689315

965. Y+LAT2 Utilized transport
   l-histidine [cytosol] + sodium [extracellular space] + l-valine [extracellular space] => l-valine [cytosol] + sodium [cytosol] + l-histidine [extracellular space]
   Genes: 100760403 and 100689315

966. Amino Acid-Polyamine-Organocation (APC) TCDB:2.A.3.8.15
   l-isoleucine [cytosol] + l-histidine [extracellular space] => l-histidine [cytosol] + l-isoleucine [extracellular space]
   Genes: (100760403 or 100759612) and 100689315

967. Y+LAT2 Utilized transport
   l-histidine [cytosol] + sodium [extracellular space] + l-threonine [extracellular space] => l-threonine [cytosol] + sodium [cytosol] + l-histidine [extracellular space]
   Genes: 100760403 and 100689315

968. L-serine/L-threonine Na-dependent exchange (Ser-L in)
   l-threonine [cytosol] + sodium [extracellular space] + l-serine [extracellular space] => l-serine [cytosol] + sodium [cytosol] + l-threonine [extracellular space]
   Genes: 100763902

969. L-cystine/glycine exchanger (cystine in)
   l-serine [cytosol] + l-cystine [extracellular space] => l-cystine [cytosol] + l-serine [extracellular space]
   Genes: 100765887 and 100759612

970. L-serine via sodium symport
   sodium [extracellular space] + l-serine [extracellular space] => l-serine [cytosol] + sodium [cytosol]
   Genes: 100769511 or 100689188 or 100769795

971. Serine transport (Na, H coupled)
   H+ [cytosol] + sodium [extracellular space] + l-serine [extracellular space] <=> H+ [extracellular space] + l-serine [cytosol] + sodium [cytosol]
   Genes: 100767098

972. L-serine/L-threonine Na-dependent exchange (Thr-L in)
   l-serine [cytosol] + sodium [extracellular space] + l-threonine [extracellular space] => l-threonine [cytosol] + sodium [cytosol] + l-serine [extracellular space]
   Genes: 100763902

973. Amino Acid-Polyamine-Organocation (APC) TCDB:2.A.3.8.1
   l-methionine [cytosol] + l-serine [extracellular space] <=> l-serine [cytosol] + l-methionine [extracellular space]
   Genes: 100768667

974. Methionine/Leucine exchange (Met in)
   l-leucine [cytosol] + l-methionine [extracellular space] => l-methionine [cytosol] + l-leucine [extracellular space]
   Genes: 100689315 and 100770731

975. Transport of L-Leucine into the cell and efflux of L-Phenylalanine out of the cell by LAT2 on the basolateral surfaces of kidney and intestine and Amino Acid-Polyamine-Organocation (APC) TCDB:2.A.3.8.1
   l-phenylalanine [cytosol] + l-leucine [extracellular space] <=> l-leucine [cytosol] + l-phenylalanine [extracellular space]
   Genes: 100770731 and 100689315

976. L-leucine transport in via sodium symport - reversible
   l-leucine [extracellular space] + sodium [extracellular space] <=> l-leucine [cytosol] + sodium [cytosol]
   Genes: 100758864 or 100769158 or (100762288 and 100772257) or (100762288 and 100772552)

977. L-leucine transport via diffusion (extracellular to cytosol)
   l-leucine [extracellular space] <=> l-leucine [cytosol]
   Genes: 100757617 or 100767730

978. Transport of L-Kynurenine
   l-leucine [cytosol] + l-kynurenine [extracellular space] => l-kynurenine [cytosol] + l-leucine [extracellular space]
   Genes: 100757617

979. Transport of L-Kynurenine
   l-kynurenine [extracellular space] <=> l-kynurenine [cytosol]
   Genes: 100757617 or 100767730

980. L-leucine transport in via sodium symport
   l-leucine [extracellular space] + sodium [extracellular space] => l-leucine [cytosol] + sodium [cytosol]
   Genes: 100689188

981. transport of L-Valine by LAT1 in association with 4F2hc, across the apical surface of the memebranes and Amino Acid-Polyamine-Organocation (APC) TCDB:2.A.3.8.1
   l-leucine [cytosol] + l-valine [extracellular space] <=> l-valine [cytosol] + l-leucine [extracellular space]
   Genes: 100768667 and 100689315

982. Amino Acid-Polyamine-Organocation (APC) TCDB:2.A.3.8.1
   l-leucine [cytosol] + l-serine [extracellular space] <=> l-serine [cytosol] + l-leucine [extracellular space]
   Genes: 100768667

983. Amino Acid-Polyamine-Organocation (APC) TCDB:2.A.3.8.1
   l-leucine [cytosol] + l-tryptophan [extracellular space] <=> l-tryptophan [cytosol] + l-leucine [extracellular space]
   Genes: 100768667

984. Amino Acid-Polyamine-Organocation (APC) TCDB:2.A.3.8.1
   l-leucine [cytosol] + l-tyrosine [extracellular space] <=> l-tyrosine [cytosol] + l-leucine [extracellular space]
   Genes: 100768667

985. Amino Acid-Polyamine-Organocation (APC) TCDB:2.A.3.8.1
   l-proline [cytosol] + l-leucine [extracellular space] <=> l-leucine [cytosol] + l-proline [extracellular space]
   Genes: 100768667 and 100689315

986. Amino Acid-Polyamine-Organocation (APC) TCDB:2.A.3.8.1
   l-threonine [cytosol] + l-leucine [extracellular space] <=> l-leucine [cytosol] + l-threonine [extracellular space]
   Genes: 100768667 and 100689315

987. Y+LAT2 Utilized transport
   l-leucine [cytosol] + sodium [extracellular space] + l-serine [extracellular space] => l-serine [cytosol] + l-leucine [extracellular space] + sodium [cytosol]
   Genes: 100760403 and 100689315

988. Y+LAT2 Utilized transport
   l-serine [cytosol] + l-leucine [extracellular space] + sodium [extracellular space] => l-leucine [cytosol] + sodium [cytosol] + l-serine [extracellular space]
   Genes: 100760403 and 100689315

989. Y+LAT2 Utilized transport
   l-leucine [cytosol] + sodium [extracellular space] + l-methionine [extracellular space] => l-methionine [cytosol] + l-leucine [extracellular space] + sodium [cytosol]
   Genes: 100760403 and 100689315

990. Y+LAT2 Utilized transport
   l-methionine [cytosol] + l-leucine [extracellular space] + sodium [extracellular space] => l-leucine [cytosol] + sodium [cytosol] + l-methionine [extracellular space]
   Genes: 100760403 and 100689315

991. Y+LAT2 Utilized transport
   l-leucine [cytosol] + sodium [extracellular space] + l-tryptophan [extracellular space] => l-tryptophan [cytosol] + l-leucine [extracellular space] + sodium [cytosol]
   Genes: 100760403 and 100689315

992. Y+LAT2 Utilized transport
   l-tryptophan [cytosol] + l-leucine [extracellular space] + sodium [extracellular space] => l-leucine [cytosol] + sodium [cytosol] + l-tryptophan [extracellular space]
   Genes: 100760403 and 100689315

993. Y+LAT2 Utilized transport
   l-leucine [cytosol] + sodium [extracellular space] + l-phenylalanine [extracellular space] => l-phenylalanine [cytosol] + l-leucine [extracellular space] + sodium [cytosol]
   Genes: 100760403 and 100689315

994. Y+LAT2 Utilized transport
   l-phenylalanine [cytosol] + l-leucine [extracellular space] + sodium [extracellular space] => l-leucine [cytosol] + sodium [cytosol] + l-phenylalanine [extracellular space]
   Genes: 100760403 and 100689315

995. Y+LAT2 Utilized transport
   l-leucine [cytosol] + sodium [extracellular space] + l-tyrosine [extracellular space] => l-tyrosine [cytosol] + l-leucine [extracellular space] + sodium [cytosol]
   Genes: 100760403 and 100689315

996. Y+LAT2 Utilized transport
   l-tyrosine [cytosol] + l-leucine [extracellular space] + sodium [extracellular space] => l-leucine [cytosol] + sodium [cytosol] + l-tyrosine [extracellular space]
   Genes: 100760403 and 100689315

997. Y+LAT2 Utilized transport
   l-leucine [cytosol] + sodium [extracellular space] + l-proline [extracellular space] => l-proline [cytosol] + l-leucine [extracellular space] + sodium [cytosol]
   Genes: 100760403 and 100689315

998. Y+LAT2 Utilized transport
   l-proline [cytosol] + l-leucine [extracellular space] + sodium [extracellular space] => l-leucine [cytosol] + sodium [cytosol] + l-proline [extracellular space]
   Genes: 100760403 and 100689315

999. Y+LAT2 Utilized transport
   l-leucine [cytosol] + sodium [extracellular space] + l-valine [extracellular space] => l-valine [cytosol] + l-leucine [extracellular space] + sodium [cytosol]
   Genes: 100760403 and 100689315

1000. Y+LAT2 Utilized transport
   l-valine [cytosol] + l-leucine [extracellular space] + sodium [extracellular space] => l-leucine [cytosol] + sodium [cytosol] + l-valine [extracellular space]
   Genes: 100760403 and 100689315

1001. Y+LAT2 Utilized transport
   l-leucine [cytosol] + sodium [extracellular space] + l-threonine [extracellular space] => l-threonine [cytosol] + l-leucine [extracellular space] + sodium [cytosol]
   Genes: 100760403 and 100689315

1002. Y+LAT2 Utilized transport
   l-threonine [cytosol] + l-leucine [extracellular space] + sodium [extracellular space] => l-leucine [cytosol] + sodium [cytosol] + l-threonine [extracellular space]
   Genes: 100760403 and 100689315

1003. Y+LAT2 Utilized transport
   l-leucine [cytosol] + sodium [extracellular space] + l-isoleucine [extracellular space] => l-isoleucine [cytosol] + l-leucine [extracellular space] + sodium [cytosol]
   Genes: 100760403 and 100689315

1004. Y+LAT2 Utilized transport
   l-isoleucine [cytosol] + sodium [extracellular space] + l-serine [extracellular space] => l-serine [cytosol] + sodium [cytosol] + l-isoleucine [extracellular space]
   Genes: 100760403 and 100689315

1005. Y+LAT2 Utilized transport
   l-serine [cytosol] + sodium [extracellular space] + l-isoleucine [extracellular space] => l-isoleucine [cytosol] + sodium [cytosol] + l-serine [extracellular space]
   Genes: 100760403 and 100689315

1006. Y+LAT2 Utilized transport
   l-isoleucine [cytosol] + sodium [extracellular space] + l-methionine [extracellular space] => l-methionine [cytosol] + sodium [cytosol] + l-isoleucine [extracellular space]
   Genes: 100760403 and 100689315

1007. Y+LAT2 Utilized transport
   l-methionine [cytosol] + sodium [extracellular space] + l-isoleucine [extracellular space] => l-isoleucine [cytosol] + sodium [cytosol] + l-methionine [extracellular space]
   Genes: 100760403 and 100689315

1008. Y+LAT2 Utilized transport
   l-isoleucine [cytosol] + sodium [extracellular space] + l-tryptophan [extracellular space] => l-tryptophan [cytosol] + sodium [cytosol] + l-isoleucine [extracellular space]
   Genes: 100760403 and 100689315

1009. Y+LAT2 Utilized transport
   l-tryptophan [cytosol] + sodium [extracellular space] + l-isoleucine [extracellular space] => l-isoleucine [cytosol] + sodium [cytosol] + l-tryptophan [extracellular space]
   Genes: 100760403 and 100689315

1010. Y+LAT2 Utilized transport
   l-isoleucine [cytosol] + sodium [extracellular space] + l-phenylalanine [extracellular space] => l-phenylalanine [cytosol] + sodium [cytosol] + l-isoleucine [extracellular space]
   Genes: 100760403 and 100689315

1011. Y+LAT2 Utilized transport
   l-phenylalanine [cytosol] + sodium [extracellular space] + l-isoleucine [extracellular space] => l-isoleucine [cytosol] + sodium [cytosol] + l-phenylalanine [extracellular space]
   Genes: 100760403 and 100689315

1012. Y+LAT2 Utilized transport
   l-isoleucine [cytosol] + sodium [extracellular space] + l-tyrosine [extracellular space] => l-tyrosine [cytosol] + sodium [cytosol] + l-isoleucine [extracellular space]
   Genes: 100760403 and 100689315

1013. Y+LAT2 Utilized transport
   l-tyrosine [cytosol] + sodium [extracellular space] + l-isoleucine [extracellular space] => l-isoleucine [cytosol] + sodium [cytosol] + l-tyrosine [extracellular space]
   Genes: 100760403 and 100689315

1014. Y+LAT2 Utilized transport
   l-isoleucine [cytosol] + l-leucine [extracellular space] + sodium [extracellular space] => l-leucine [cytosol] + sodium [cytosol] + l-isoleucine [extracellular space]
   Genes: 100760403 and 100689315

1015. Y+LAT2 Utilized transport
   l-proline [cytosol] + sodium [extracellular space] + l-isoleucine [extracellular space] => l-isoleucine [cytosol] + sodium [cytosol] + l-proline [extracellular space]
   Genes: 100760403 and 100689315

1016. Y+LAT2 Utilized transport
   l-isoleucine [cytosol] + sodium [extracellular space] + l-proline [extracellular space] => l-proline [cytosol] + sodium [cytosol] + l-isoleucine [extracellular space]
   Genes: 100760403 and 100689315

1017. Y+LAT2 Utilized transport
   l-valine [cytosol] + sodium [extracellular space] + l-isoleucine [extracellular space] => l-isoleucine [cytosol] + sodium [cytosol] + l-valine [extracellular space]
   Genes: 100760403 and 100689315

1018. Y+LAT2 Utilized transport
   l-isoleucine [cytosol] + sodium [extracellular space] + l-valine [extracellular space] => l-valine [cytosol] + sodium [cytosol] + l-isoleucine [extracellular space]
   Genes: 100760403 and 100689315

1019. Y+LAT2 Utilized transport
   l-threonine [cytosol] + sodium [extracellular space] + l-isoleucine [extracellular space] => l-isoleucine [cytosol] + sodium [cytosol] + l-threonine [extracellular space]
   Genes: 100760403 and 100689315

1020. Y+LAT2 Utilized transport
   l-isoleucine [cytosol] + sodium [extracellular space] + l-threonine [extracellular space] => l-threonine [cytosol] + sodium [cytosol] + l-isoleucine [extracellular space]
   Genes: 100760403 and 100689315

1021. Y+LAT2 Utilized transport
   l-lysinium(1+) [cytosol] + sodium [extracellular space] + l-isoleucine [extracellular space] => l-isoleucine [cytosol] + sodium [cytosol] + l-lysinium(1+) [extracellular space]
   Genes: 100760403 and 100689315

1022. Amino Acid-Polyamine-Organocation (APC) TCDB:2.A.3.8.15
   l-isoleucine [cytosol] + l-lysinium(1+) [extracellular space] => l-lysinium(1+) [cytosol] + l-isoleucine [extracellular space]
   Genes: (100760403 or 100759612) and 100689315

1023. Y+LAT2 Utilized transport
   ornithine [cytosol] + sodium [extracellular space] + l-isoleucine [extracellular space] => ornithine [extracellular space] + l-isoleucine [cytosol] + sodium [cytosol]
   Genes: 100760403 and 100689315

1024. Amino Acid-Polyamine-Organocation (APC) TCDB:2.A.3.8.15
   l-isoleucine [cytosol] + l-argininium(1+) [extracellular space] => l-argininium(1+) [cytosol] + l-isoleucine [extracellular space]
   Genes: (100760403 or 100759612) and 100689315

1025. Y+LAT2 Utilized transport
   l-histidine [cytosol] + sodium [extracellular space] + l-isoleucine [extracellular space] => l-isoleucine [cytosol] + sodium [cytosol] + l-histidine [extracellular space]
   Genes: 100760403 and 100689315

1026. Amino Acid-Polyamine-Organocation (APC) TCDB:2.A.3.8.15
   ornithine [extracellular space] + l-isoleucine [cytosol] => ornithine [cytosol] + l-isoleucine [extracellular space]
   Genes: (100760403 or 100759612) and 100689315

1027. Y+LAT2 Utilized transport
   l-citrulline [cytosol] + sodium [extracellular space] + l-isoleucine [extracellular space] => l-isoleucine [cytosol] + sodium [cytosol] + l-citrulline [extracellular space]
   Genes: 100760403 and 100689315

1028. Y+LAT2 Utilized transport
   ornithine [cytosol] + sodium [extracellular space] + l-serine [extracellular space] => ornithine [extracellular space] + l-serine [cytosol] + sodium [cytosol]
   Genes: 100760403 and 100689315

1029. Y+LAT1 Utilized transport
   ornithine [cytosol] + l-leucine [extracellular space] + sodium [extracellular space] <=> ornithine [extracellular space] + l-leucine [cytosol] + sodium [cytosol]
   Genes: 100768258 and 100689315

1030. Amino Acid-Polyamine-Organocation (APC) TCDB:2.A.3.8.15
   l-leucine [cytosol] + l-lysinium(1+) [extracellular space] => l-lysinium(1+) [cytosol] + l-leucine [extracellular space]
   Genes: (100760403 or 100759612) and 100689315

1031. Y+LAT2 Utilized transport
   l-lysinium(1+) [cytosol] + sodium [extracellular space] + l-tryptophan [extracellular space] => l-tryptophan [cytosol] + sodium [cytosol] + l-lysinium(1+) [extracellular space]
   Genes: 100760403 and 100689315

1032. Amino Acid-Polyamine-Organocation (APC) TCDB:2.A.3.8.15
   l-serine [cytosol] + l-lysinium(1+) [extracellular space] => l-lysinium(1+) [cytosol] + l-serine [extracellular space]
   Genes: (100760403 or 100759612) and 100689315

1033. Y+LAT2 Utilized transport
   l-lysinium(1+) [cytosol] + sodium [extracellular space] + l-phenylalanine [extracellular space] => l-phenylalanine [cytosol] + sodium [cytosol] + l-lysinium(1+) [extracellular space]
   Genes: 100760403 and 100689315

1034. Amino Acid-Polyamine-Organocation (APC) TCDB:2.A.3.8.15
   l-methionine [cytosol] + l-lysinium(1+) [extracellular space] => l-lysinium(1+) [cytosol] + l-methionine [extracellular space]
   Genes: (100760403 or 100759612) and 100689315

1035. Y+LAT2 Utilized transport
   l-lysinium(1+) [cytosol] + sodium [extracellular space] + l-tyrosine [extracellular space] => l-tyrosine [cytosol] + sodium [cytosol] + l-lysinium(1+) [extracellular space]
   Genes: 100760403 and 100689315

1036. Amino Acid-Polyamine-Organocation (APC) TCDB:2.A.3.8.15
   l-tryptophan [cytosol] + l-lysinium(1+) [extracellular space] => l-lysinium(1+) [cytosol] + l-tryptophan [extracellular space]
   Genes: (100760403 or 100759612) and 100689315

1037. Y+LAT2 Utilized transport
   l-lysinium(1+) [cytosol] + sodium [extracellular space] + l-proline [extracellular space] => l-proline [cytosol] + sodium [cytosol] + l-lysinium(1+) [extracellular space]
   Genes: 100760403 and 100689315

1038. Amino Acid-Polyamine-Organocation (APC) TCDB:2.A.3.8.15
   l-phenylalanine [cytosol] + l-lysinium(1+) [extracellular space] => l-lysinium(1+) [cytosol] + l-phenylalanine [extracellular space]
   Genes: (100760403 or 100759612) and 100689315

1039. Y+LAT2 Utilized transport
   l-lysinium(1+) [cytosol] + sodium [extracellular space] + l-valine [extracellular space] => l-valine [cytosol] + sodium [cytosol] + l-lysinium(1+) [extracellular space]
   Genes: 100760403 and 100689315

1040. Amino Acid-Polyamine-Organocation (APC) TCDB:2.A.3.8.15
   l-tyrosine [cytosol] + l-lysinium(1+) [extracellular space] => l-lysinium(1+) [cytosol] + l-tyrosine [extracellular space]
   Genes: (100760403 or 100759612) and 100689315

1041. Y+LAT2 Utilized transport
   l-lysinium(1+) [cytosol] + sodium [extracellular space] + l-threonine [extracellular space] => l-threonine [cytosol] + sodium [cytosol] + l-lysinium(1+) [extracellular space]
   Genes: 100760403 and 100689315

1042. Amino Acid-Polyamine-Organocation (APC) TCDB:2.A.3.8.15
   l-proline [cytosol] + l-lysinium(1+) [extracellular space] => l-lysinium(1+) [cytosol] + l-proline [extracellular space]
   Genes: (100760403 or 100759612) and 100689315

1043. Amino Acid-Polyamine-Organocation (APC) TCDB:2.A.3.8.1
   l-proline [cytosol] + l-serine [extracellular space] <=> l-serine [cytosol] + l-proline [extracellular space]
   Genes: 100768667

1044. Amino Acid-Polyamine-Organocation (APC) TCDB:2.A.3.8.1
   l-proline [cytosol] + l-methionine [extracellular space] <=> l-methionine [cytosol] + l-proline [extracellular space]
   Genes: 100768667

1045. L-methionine transport in via sodium symport, reversible
   sodium [extracellular space] + l-methionine [extracellular space] <=> l-methionine [cytosol] + sodium [cytosol]
   Genes: 100758864 or (100762288 and 100772257) or (100762288 and 100772552)

1046. L-methionine transport via diffusion (extracellular to cytosol)
   l-methionine [extracellular space] <=> l-methionine [cytosol]
   Genes: 100757617 or 100767730

1047. Amino Acid-Polyamine-Organocation (APC) TCDB:2.A.3.8.1
   l-tryptophan [cytosol] + l-methionine [extracellular space] <=> l-methionine [cytosol] + l-tryptophan [extracellular space]
   Genes: 100768667

1048. Amino Acid-Polyamine-Organocation (APC) TCDB:2.A.3.8.1
   l-phenylalanine [cytosol] + l-methionine [extracellular space] <=> l-methionine [cytosol] + l-phenylalanine [extracellular space]
   Genes: 100689315 and 100770731

1049. Amino Acid-Polyamine-Organocation (APC) TCDB:2.A.3.8.1
   l-tyrosine [cytosol] + l-methionine [extracellular space] <=> l-methionine [cytosol] + l-tyrosine [extracellular space]
   Genes: 100768667

1050. Amino Acid-Polyamine-Organocation (APC) TCDB:2.A.3.8.1
   l-valine [cytosol] + l-methionine [extracellular space] <=> l-methionine [cytosol] + l-valine [extracellular space]
   Genes: 100768667

1051. Amino Acid-Polyamine-Organocation (APC) TCDB:2.A.3.8.1
   l-threonine [cytosol] + l-methionine [extracellular space] <=> l-methionine [cytosol] + l-threonine [extracellular space]
   Genes: 100768667

1052. Y+LAT2 Utilized transport
   l-methionine [cytosol] + sodium [extracellular space] + l-serine [extracellular space] => l-serine [cytosol] + sodium [cytosol] + l-methionine [extracellular space]
   Genes: 100760403 and 100689315

1053. L-methionine transport in via sodium symport
   sodium [extracellular space] + l-methionine [extracellular space] => l-methionine [cytosol] + sodium [cytosol]
   Genes: 100769511 or 100689188 or 100769795

1054. Y+LAT2 Utilized transport
   l-methionine [cytosol] + sodium [extracellular space] + l-tryptophan [extracellular space] => l-tryptophan [cytosol] + sodium [cytosol] + l-methionine [extracellular space]
   Genes: 100760403 and 100689315

1055. Y+LAT2 Utilized transport
   l-serine [cytosol] + sodium [extracellular space] + l-methionine [extracellular space] => l-methionine [cytosol] + sodium [cytosol] + l-serine [extracellular space]
   Genes: 100760403 and 100689315

1056. Y+LAT2 Utilized transport
   l-methionine [cytosol] + sodium [extracellular space] + l-phenylalanine [extracellular space] => l-phenylalanine [cytosol] + sodium [cytosol] + l-methionine [extracellular space]
   Genes: 100760403 and 100689315

1057. Y+LAT2 Utilized transport
   l-tryptophan [cytosol] + sodium [extracellular space] + l-methionine [extracellular space] => l-methionine [cytosol] + sodium [cytosol] + l-tryptophan [extracellular space]
   Genes: 100760403 and 100689315

1058. Y+LAT2 Utilized transport
   l-methionine [cytosol] + sodium [extracellular space] + l-tyrosine [extracellular space] => l-tyrosine [cytosol] + sodium [cytosol] + l-methionine [extracellular space]
   Genes: 100760403 and 100689315

1059. Y+LAT2 Utilized transport
   l-phenylalanine [cytosol] + sodium [extracellular space] + l-methionine [extracellular space] => l-methionine [cytosol] + sodium [cytosol] + l-phenylalanine [extracellular space]
   Genes: 100760403 and 100689315

Subsystem: TRANSPORT, EXTRACELLULAR